One subsystem of SRR9220567.asm1 (Gibbons-Lab/2021_microbiome_course_data), a genome-scale metabolic model of an organism or community that the file does not name: 8 reactions and 8 genes.
The model file names no subsystems; reactions are grouped by the subsystem or pathway that their identifiers have in BiGG, VMH, KEGG or MetaCyc, so a group may be only a fragment of its pathway.

1. Anthranilate synthase 2, EC 4.1.3.27
   Chorismate + Ammonium -> Anthranilate + H2O + H+ + Pyruvate  (cytosol)
   Genes: k141_143_23 or k141_326_15 or (k141_143_23 and k141_326_15) or (k141_326_14 and k141_326_15)
   KEGG R00985; MetaNetX MNXR95844

2. Prephenate transaminase
   L-Glutamate + H+ + Prephenate <-> L-Arogenate + 2-Oxoglutarate  (cytosol)
   Genes: k141_422_47

3. L-Arogenate hydro-lyase, EC 4.2.1.51, 4.2.1.91
   L-Arogenate -> CO2 + H2O + L-Phenylalanine  (cytosol)
   Genes: k141_73_2
   Rhea 12536, 12537; KEGG R00691; MetaNetX MNXR95958

4. Phenylalanine racemase
   L-Phenylalanine <-> D-phenylalanine + 2 H+  (cytosol)

5. Quinate dehydrogenase  pyrroloquinoline quinone, EC 1.1.5.8, 1.1.99.25
   Pyrroloquinoline-quinone + Quinate <-> 3-Dehydroquinate + Reduced pyrroloquinoline-quinone  (cytosol)
   Genes: k141_65_16
   KEGG R01873; MetaNetX MNXR103395

6. Quinate dehydrogenase  NADP
   NADP+ + Quinate <-> 3-Dehydroquinate + H+ + NADPH  (cytosol)
   Genes: k141_500_3

7. QSDH
   Pyrroloquinoline-quinone + Shikimate <-> 3-Dehydroshikimate + Reduced pyrroloquinoline-quinone  (cytosol)
   Genes: k141_65_16

8. SKDH_1
   3-Dehydroshikimate + H+ + NADH -> NAD+ + Shikimate  (cytosol)
   Genes: k141_283_21

Genes: k141_143_23, k141_326_15, k141_326_14, k141_422_47, k141_73_2, k141_65_16, k141_500_3, k141_283_21

Subsystem: Phenylalanine, tyrosine and tryptophan biosynthesis